One subsystem of AGORA2 Escherichia coli P0299917 10, a genome-scale metabolic model of Escherichia coli P0299917 10, version 2.01: 35 reactions and 29 genes.

reaction | equation | compartment | EC | gene rule | PMID
5-deoxyadenosine nuclosidase | 5-Deoxyadenosine + H2O -> 5-deoxyribose + Adenine | cytosol | - | - | -
Trans-aconitate methyltransferase | trans-Aconitate + S-Adenosyl-L-methionine -> E-3-carboxy-2-pentenedioate 6-methyl ester + S-Adenosyl-L-homocysteine | cytosol | 2.1.1.144 | ECP029991710_RS14275 | -
acetylornithine transaminase | N(2)-acetyl-L-ornithine + 2-Oxoglutarate <-> 2-acetamido-5-oxopentanoate + L-glutamate | cytosol | 2.6.1.11 | 1116056.3.4996_7.peg | -
glutamate 5-kinase | ATP + L-glutamate -> ADP + L-Glutamate 5-phosphate | cytosol | 2.7.2.11 | 1116056.3.920.peg | -
Glutamate-5-semialdehyde dehydrogenase, reversible | L-Glutamate 5-phosphate + H+ + NADPH <-> L-Glutamate 5-semialdehyde + NADP+ + phosphate | cytosol | 1.2.1.41 | 1116056.3.921.peg | -
ornithine transacetylase | N(2)-acetyl-L-ornithine + L-glutamate <-> N-acetyl-L-glutamate(2-) + Ornithine | cytosol | 2.3.1.35 | 1116056.3.4995.peg | -
acetylglutamate kinase | N-acetyl-L-glutamate(2-) + ATP -> N-acetyl-L-gamma-glutamyl phosphate(3-) + ADP | cytosol | 2.7.2.8 | ECP029991710_RS02370 | -
Adenosylmethionine Decarboxylase | S-Adenosyl-L-methionine + H+ -> S-Adenosylmethioninamine + CO2 | cytosol | 4.1.1.50 | ECP029991710_RS22055 | -
allophanate hydrolase | Allophanate + H2O + 3 H+ -> 2 CO2 + 2 Ammonium | cytosol | 3.5.1.54 | ECP029991710_RS19035 and ECP029991710_RS19030 | -
amidase | 4-Guanidinobutanamide + H2O -> 4-Guanidinobutanoate + Ammonium | cytosol | 3.5.1.4 | ECP029991710_RS21435 | -
amidase | H2O + 2-Phenylacetamide -> Ammonium + phenylacetate | cytosol | 3.5.1.4 | ECP029991710_RS21435 | -
amidase | Acetamide + H2O -> Acetate + Ammonium | cytosol | 3.5.1.4 | ECP029991710_RS21435 | -
amidase | Acrylamide + H2O -> acrylate + Ammonium | cytosol | 3.5.1.4 | ECP029991710_RS21435 | -
arginine decarboxylase | L-arginine + H+ -> agmatinium(2+) + CO2 | cytosol | 4.1.1.19 | ECP029991710_RS01650 or ECP029991710_RS07460 | -
agmatinase | agmatinium(2+) + H2O -> Putrescine + Urea | cytosol | 3.5.3.11 | ECP029991710_RS07470 or ECP029991710_RS23235 | -
Putrescine Transaminase | 2-Oxoglutarate + Putrescine -> 4-Aminobutanal + L-glutamate | cytosol | 2.6.1.29 | ECP029991710_RS06640 | -
Arginine succinyltransferase | L-arginine + Succinyl-CoA -> CoA + H+ + N2-Succinyl-L-arginine | cytosol | 2.3.1.109 | ECP029991710_RS13095 | -
Succinylarginine dihydrolase | 2 H2O + 2 H+ + N2-Succinyl-L-arginine -> CO2 + 2 Ammonium + N2-Succinyl-L-ornithine | cytosol | 2.6.1.69 | ECP029991710_RS13105 | -
Succinylornithine transaminase | 2-Oxoglutarate + N2-Succinyl-L-ornithine -> L-glutamate + N2-Succinyl-L-glutamate 5-semialdehyde | cytosol | 2.6.1.81 | ECP029991710_RS13090 | -
Succinylglutamic semialdehyde dehydrogenase | H2O + NAD+ + N2-Succinyl-L-glutamate 5-semialdehyde -> 2 H+ + NADH + N2-Succinyl-L-glutamate | cytosol | 1.2.1.71 | ECP029991710_RS13100 | -
Succinylglutamate desuccinylase | H2O + N2-Succinyl-L-glutamate -> L-glutamate + Succinate | cytosol | 3.5.1.96 | ECP029991710_RS13110 | -
Carbamate kinase | ATP + CO2 + Ammonium -> ADP + Carbamoyl phosphate + 2 H+ | cytosol | - | ECP029991710_RS19835 | -
L-Erythro-4-Hydroxyglutamate:2-Oxoglutarate Aminotransferase | 2-Oxoglutarate + erythro-4-hydroxy-L-glutamate(1-) -> 4-hydroxy-2-oxoglutarate(2-) + L-glutamate | cytosol | 2.6.1.1 | ECP029991710_RS17520 | -
2-dehydro-3-deoxy-phosphogluconate aldolase | 4-hydroxy-2-oxoglutarate(2-) <-> glyoxylate + Pyruvate | cytosol | 4.1.2.14 | ECP029991710_RS12610 and ECP029991710_RS12610 | -
gamma-glutamyl-gamma aminobutyric acid dehydrogenase | gamma-glutamyl-gamma-butyraldehyde + H2O + NADP+ <-> gamma-glutamyl-gamma aminobutyric acid + 2 H+ + NADPH | cytosol | 1.2.1.- | ECP029991710_RS15525 | -
Gamma-glutamyl-gamma aminobutyric acid dehydrogenase, NAD | gamma-glutamyl-gamma-butyraldehyde + H2O + NAD+ <-> gamma-glutamyl-gamma aminobutyric acid + 2 H+ + NADH | cytosol | 1.2.1.- | ECP029991710_RS15525 | -
methylthioadenosine nucleosidase | 5-Methylthioadenosine + H2O -> 5-Methylthio-D-ribose + Adenine | cytosol | 3.2.2.16 | ECP029991710_RS21860 and ECP029991710_RS21860 | -
L-ProlineNADP+ 5-oxidoreductase | NADP+ + L-proline <-> 1-Pyrroline-5-carboxylate + 2 H+ + NADPH | cytosol | 1.5.1.2 | ECP029991710_RS20485 | -
L-ProlineNAD+ 5-Oxidoreductase | NAD+ + L-proline -> 1-Pyrroline-5-carboxylate + 2 H+ + NADH | cytosol | 1.5.1.2, 1.5.99.8 | ECP029991710_RS20485 | -
Proline Dehydrogenase | FAD + L-proline -> 1-Pyrroline-5-carboxylate + FADH2 + H+ | cytosol | 1.5.-.-, 1.5.99.8 | ECP029991710_RS16795 | -
Proline dehydrogenase (trans-4-Hydroxy-L-proline) | trans-4-hydroxy-L-proline + FAD <-> L-1-Pyrroline-3-hydroxy-5-carboxylate + FADH2 + H+ | cytosol | 1.5.99.8 | ECP029991710_RS16795 | -
Glutathionylspermidine amidase | Glutathionylspermidine + H2O -> Reduced glutathione + Spermidine | cytosol | 3.5.1.78 | ECP029991710_RS07080 | -
Glutathionylspermidine synthetase | ATP + Reduced glutathione + Spermidine -> ADP + Glutathionylspermidine + H+ + phosphate | cytosol | 6.3.1.8 | ECP029991710_RS07080 | -
Spermidine acetyltransferase | Acetyl-CoA + Spermidine -> N(1)-acetylspermidinium(2+) + CoA + H+ | cytosol | 2.3.1.57 | ECP029991710_RS13920 | -
Spermidine acetyltransferase (N8) | Acetyl-CoA + Spermidine -> CoA + H+ + N(8)-acetylspermidinium(2+) | cytosol | 2.3.1.57, 2.6.1.29 | ECP029991710_RS13920 | -

Subsystem: Arginine and proline metabolism